Cysteine and methionine metabolism in Anaerobaculum mobile (strain ATCC BAA-54 / DSM 13181 / NGA)
Subsystem of Path2Models BMID000000142336, a genome-scale metabolic model of Anaerobaculum mobile (strain ATCC BAA-54 / DSM 13181 / NGA). It holds 27 reactions and 23 genes.
The model assigns no subsystems; reactions are grouped by the KEGG pathway of their KEGG reaction, so a group may be only a fragment of its pathway. Arrows are two-way because the pipeline did not curate directions.

- ATP + L-aspartate(1-) <=> 4-phosphonato-L-aspartic acid(2-) + ADP in the intracellular. ATP:L-aspartate 4-phosphotransferase (EC 2.7.2.4), encoded by Anamo_0415 or Anamo_0978.
- H(+) + 4-phosphonato-L-aspartic acid(2-) + NADPH <=> L-aspartate 4-semialdehyde + NADP(+) + phosphate in the intracellular. L-Aspartate-4-semialdehyde:NADP+ oxidoreductase (phosphorylating) (EC 1.2.1.11), encoded by Anamo_0416.
- H(+) + NADH(2-) + L-aspartate 4-semialdehyde <=> L-homoserine zwitterion + NAD(+) in the intracellular. L-Homoserine:NAD+ oxidoreductase (EC 1.1.1.3), encoded by Anamo_0083 or Anamo_1722 or Anamo_1839.
- H(+) + L-aspartate 4-semialdehyde + NADPH <=> L-homoserine zwitterion + NADP(+) in the intracellular. L-homoserine:NADP+ oxidoreductase (EC 1.1.1.3), encoded by Anamo_0083 or Anamo_1722 or Anamo_1839.
- CoA + O-acetyl-L-homoserine zwitterion <=> acetyl-CoA(4-) + L-homoserine zwitterion in the intracellular. Acetyl-CoA:L-homoserine O-acetyltransferase (EC 2.3.1.31), encoded by Anamo_0214.
- CoA + O-acetyl-L-serine zwitterion <=> acetyl-CoA(4-) + L-serine in the intracellular. acetyl-CoA:L-serine O-acetyltransferase (EC 2.3.1.30), encoded by Anamo_1852.
- 2-aminoacrylic acid + H2O <=> L-serine in the intracellular. L-Serine hydro-lyase (EC 4.3.1.17), encoded by Anamo_0162 or Anamo_0163 or Anamo_1623 or Anamo_1955.
- S-methyl-5-thio-alpha-D-ribose 1-phosphate(2-) <=> S-methyl-5-thio-D-ribulose 1-phosphate(2-) in the intracellular. 5-Methylthio-5-deoxy-D-ribose-1-phosphate ketol-isomerase (EC 5.3.1.23), encoded by Anamo_0776.
- H2O + L-cystathionine dizwitterion <=> homocysteine zwitterion + NH4(+) + pyruvate in the intracellular. L-cystathionine L-homocysteine-lyase (deaminating; pyruvate-forming) (EC 4.4.1.8), encoded by Anamo_0546.
- L-methionine zwitterion + (6S)-5,6,7,8-tetrahydrofolate <=> homocysteine zwitterion + 5-methyltetrahydrofolate(2-) in the intracellular. 5-Methyltetrahydrofolate:L-homocysteine S-methyltransferase (EC 2.1.1.13, 2.1.1.14), encoded by Anamo_0210.
- S-adenosyl-L-homocysteine + H2O <=> homocysteine zwitterion + adenosine in the intracellular. S-Adenosyl-L-homocysteine hydrolase (EC 3.3.1.1), encoded by Anamo_0777.
- O-acetyl-L-homoserine zwitterion + hydrogen sulfide <=> homocysteine zwitterion + acetate in the intracellular. O-acetyl-L-homoserine:hydrogen sulfide S-(3-amino-3-carboxypropyl)transferase (EC 2.5.1.49, 4.2.99.10, 4.2.99.8), encoded by Anamo_0213.
- acetate + L-cysteine zwitterion <=> O-acetyl-L-serine zwitterion + hydrogen sulfide in the intracellular. O3-acetyl-L-serine:hydrogen-sulfide 2-amino-2-carboxyethyltransferase (EC 2.5.1.47, 2.5.1.49, 2.5.1.65, 4.2.99.8), encoded by Anamo_1851.
- H2O + L-cysteine zwitterion <=> H(+) + NH4(+) + pyruvate + hydrogen sulfide in the intracellular. L-Cysteine hydrogen-sulfide-lyase (deaminating; pyruvate-forming) (EC 4.1.99.1, 4.4.1.1, 4.4.1.8), encoded by Anamo_0546.
- H2O + L-cystine zwitterion <=> NH4(+) + pyruvate + 3-disulfanyl-L-alanine zwitterion in the intracellular. L-Cystine L-Cysteine-lyase (deaminating) (EC 4.4.1.1, 4.4.1.8), encoded by Anamo_0546.
- H(+) + thioredoxin + trioxidosulfanidosulfate(1-) + O-acetyl-L-homoserine zwitterion <=> homocysteine zwitterion + thioredoxin disulfide + acetate + HSO(3)(-) in the intracellular. O-acetyl-L-homoserine acetate-lyase (L-homocysteine forming) (EC 2.5.1.49), encoded by Anamo_0213.
- H(+) + S-adenosyl-L-homocysteine + L-methionine zwitterion <=> homocysteine zwitterion + S-adenosyl-L-methionine in the intracellular. S-Adenosyl-L-methionine:L-homocysteine S-methyltransferase (EC 2.1.1.-, 2.1.1.10), encoded by Anamo_0210.
- H(+) + S-adenosyl-L-methionine <=> CO(2) + S-adenosylmethioninaminium in the intracellular. S-adenosyl-L-methionine carboxy-lyase [(5-deoxy-5-adenosyl)(3-aminopropyl)methylsulfonium-forming] (EC 4.1.1.50), encoded by Anamo_0543 or Anamo_0695.
- H(+) + spermidine(3+) + 5'-S-methyl-5'-thioadenosine <=> putrescine + S-adenosylmethioninaminium in the intracellular. S-adenosylmethioninamine:putrescine 3-aminopropyltransferase (EC 2.5.1.16), encoded by Anamo_0693.
- H(+) + 5'-S-methyl-5'-thioadenosine + spermine(4+) <=> spermidine(3+) + S-adenosylmethioninaminium in the intracellular. S-adenosylmethioninamine:spermidine 3-aminopropyltransferase (EC 2.5.1.16, 2.5.1.22), encoded by Anamo_0693.
- H2O + ATP + L-methionine zwitterion <=> diphosphate(3-) + S-adenosyl-L-methionine + phosphate in the intracellular. ATP:L-methionine S-adenosyltransferase (EC 2.5.1.6), encoded by Anamo_0521.
- homocysteine zwitterion + betaine <=> N,N-dimethylglycine zwitterion + L-methionine zwitterion in the intracellular. Trimethylaminoacetate:L-homosysteine S-methyltransferase (EC 2.1.1.5), encoded by Anamo_0210.
- homocysteine zwitterion + 5-methyltetrahydropteroyltri-L-glutamate(4-) <=> tetrahydropteroyltri-L-glutamate(4-) + L-methionine zwitterion in the intracellular. 5-Methyltetrahydropteroyltri-L-glutamate:L-homocysteine S-methyltransferase (EC 2.1.1.14), encoded by Anamo_0210.
- 2-oxoglutarate + L-cysteate(1-) <=> 3-sulfonatopyruvate(2-) + L-glutamate in the intracellular. L-cysteate:2-oxoglutarate aminotransferase (EC 2.6.1.1), encoded by Anamo_1416.
- 2-oxoglutarate + 3-sulfino-L-alanine <=> 3-sulfinyl-pyruvate + L-glutamate in the intracellular. 3-sulfino-L-alanine:2-oxoglutarate aminotransferase (EC 2.6.1.-, 2.6.1.1), encoded by Anamo_1416.
- 2-oxoglutarate + L-cysteine zwitterion <=> 3-mercaptopyruvate + L-glutamate in the intracellular. L-Cysteine:2-oxoglutarate aminotransferase (EC 2.6.1.1, 2.6.1.3), encoded by Anamo_1416.
- 2-oxoglutarate + L-cysteine zwitterion <=> 3-mercaptopyruvate + glutamate(1-) in the intracellular. L-cysteine:2-oxoglutarate aminotransferase (EC 2.6.1.1), encoded by Anamo_1416.